Reactions with no subsystem in Saccharomyces cerevisiae S288C
Subsystem of iMM904SL (BioSystemsUM/MEWpy), a genome-scale metabolic model of Saccharomyces cerevisiae S288C. It holds 33 reactions and 39 genes.

- Nicotinamide adenine dinucleotide phosphate reduced + 7 8 Dihydrofolate + H => 5 6 7 8 Tetrahydrofolate + NADP+ in the cytoplasm. DHFRi (EC 1.5.1.3), encoded by DFR1.
- Nicotinamide + H2O <=> Ammonium + Nicotinate in the cytoplasm. NNAMr (EC 3.5.1.19), encoded by PNC1.
- Ureidoglycolate + H2O + 2 H <=> 2 Ammonium + Glyoxylate + CO2 in the cytoplasm. UGLYCHr (EC 3.5.3.19), encoded by DAL3.
- Acetyl CoA + ATP + Bicarbonate <=> ADP + Phosphate + H + Malonyl CoA in the cytoplasm. ACCOACr (EC 6.4.1.2), encoded by ACC1.
- ATP + Thiamin monophosphate <=> Thiamine diphosphate + ADP in the cytoplasm. TMPKr (EC 2.7.4.16), no gene assigned.
- H2O + Myristoyl ACP n C140ACP <=> acyl carrier protein + tetradecanoate n C140 + H in the cytoplasm. FA140ACPH (EC 3.1.2.14), encoded by FAS1 and FAS2.
- H2O + cis tetradec 7 enoyl acyl carrier protein n C141 <=> acyl carrier protein + H + tetradecenoate n C141 in the cytoplasm. FA141ACPH (EC 3.1.2.14), encoded by FAS1 and FAS2.
- H2O + Allantoin <=> Allantoate + H in the cytoplasm. ALLTNr (EC 3.5.2.5), encoded by DAL1.
- NAD+ + Dihydrolipoamide => H + Lipoamide + Nicotinamide adenine dinucleotide reduced in the mitochondrion. PDHcm (EC 1.8.1.4), encoded by (KGD1 and KGD2) and LPD1.
- 2 3 Cyclic AMP + H2O + H => Adenosine 2 phosphate in the cytoplasm. ADP ribose 2 3 cyclic phosphodiesterase, encoded by CPD1.
- 1 5 Phosphoribosyl 5 5 phosphoribosylamino methylideneaminoimidazole 4 carboxamide => 5 5 phospho 1 deoxyribulos 1 ylamino methylideneamino 1 5 phosphoribosyl imidazole 4 carboxamide in the cytoplasm. PRMICIi (EC 5.3.1.16), encoded by HIS6.
- Nicotinamide adenine dinucleotide phosphate reduced + L Aspartate 4 semialdehyde + H => NADP+ + L Homoserine in the cytoplasm. HSDyi (EC 1.1.1.3), encoded by HOM6.
- CO2 + ATP + 7 8 Diaminononanoate <=> Dethiobiotin + ADP + Phosphate + 3 H in the cytoplasm. DBTSr (EC 6.3.3.3), encoded by BIO4.
- L Glutamate 5 semialdehyde <=> 1 Pyrroline 5 carboxylate + H2O + H in the cytoplasm. G5SADr, no gene assigned.
- Ethanol + NAD+ => Nicotinamide adenine dinucleotide reduced + H + Acetaldehyde in the cytoplasm. ALCD2if (EC 1.1.1.1), encoded by ADH2.
- Nicotinamide adenine dinucleotide phosphate reduced + O2 + Ceramide 1 Sphinganinen C240 + H => H2O + NADP+ + Ceramide 2 Phytosphingosinen C240 in the cytoplasm. Ceramide 1 hydroxylase  24C, encoded by SUR2.
- Nicotinamide adenine dinucleotide phosphate reduced + O2 + Ceramide 1 Sphinganinen C260 + H => H2O + NADP+ + Ceramide 2 Phytosphingosinen C260 in the cytoplasm. Ceramide 1 hydroxylase  26C, encoded by SUR2.
- Nicotinamide adenine dinucleotide phosphate reduced + Oxidized glutathione + H => 2 Reduced glutathione + NADP+ in the cytoplasm. GTHO (EC 1.8.1.7), encoded by (((GLR1 and GRX2) or (GLR1 and GRX1)) or (GLR1 and GRX3)) or (GLR1 and GRX4).
- Phenylacetaldehyde + H2O + NAD+ => Nicotinamide adenine dinucleotide reduced + Phenylacetic acid + 2 H in the cytoplasm. ALDD19x (EC 1.2.1.39), encoded by ALD2 or ALD3.
- Ammonium + Nicotinamide adenine dinucleotide phosphate reduced + 2 Oxoglutarate + H => H2O + NADP+ + L Glutamate in the cytoplasm. GLUDyi (EC 1.4.1.4), encoded by GDH1 or GDH3.
- 0.2904 Glycine + 0.0024 dGMP + 4.5e-05 phosphatidylethanolamine yeast specific + 6e-05 Phosphatidylcholine yeast specific + 0.0447 CMP + 0.0024 dCMP + 59.276 ATP + 0.4588 L Alanine + 5.3e-05 phosphatidyl 1D myo inositol yeast specific + 0.2646 L Valine + 1.1348 1 3 beta D Glucan + 0.1914 L Threonine + 0.0284 L Tryptophan + 0.1647 L Proline + 0.00099 Riboflavin + 59.276 H2O + 0.1017 L Asparagine + 6.6e-05 triglyceride yeast specific + 0.2964 L Leucine + 0.1607 L Arginine + 0.0234 Trehalose + 0.0599 UMP + 0.0007 Ergosterol + 0.046 AMP + 0.0507 L Methionine + 6e-06 Phosphatidate yeast specific + 0.1927 L Isoleucine + 0.8079 Mannan + 1.7e-05 phosphatidylserine yeast specific + 0.1854 L Serine + 0.0036 dAMP + 0.0066 L Cysteine + 0.3018 L Glutamate + 0.2862 L Lysine + 0.0036 dTMP + 0.046 GMP + 0.1339 L Phenylalanine + 0.5185 glycogen + 0.0663 L Histidine + 0.0015 zymosterol + 0.02 Sulfate + 0.1054 L Glutamine + 0.102 L Tyrosine + 0.2975 L Aspartate => 59.276 ADP + 59.305 Phosphate + 58.7 H in the cytoplasm. biomass_SC5_notrace, no gene assigned.
- Reduced thioredoxin + Hydrogen peroxide => 2 H2O + Oxidized thioredoxin in the nucleus. Thioredoxin  nuclear  irreversible (EC 1.11.1.15, 1.11.1.16), encoded by (DOT5 and TRX1) or (DOT5 and TRX2).
- Hydrogen peroxide + Reduced thioredoxin <=> 2 H2O + Oxidized thioredoxin in the mitochondrion. Hydrogen peroxide reductase  thioredoxin   mitochondrial (EC 1.11.1.15, 1.11.1.16), encoded by PRX1 and TRX3.
- Hydrogen peroxide + Reduced thioredoxin <=> Oxidized thioredoxin + 2 H2O in the peroxisome. Hydrogen peroxide reductase  thioredoxin   peroxisomal (EC 1.11.1.15, 1.11.1.16), encoded by (AHP1 and TRX1) or (AHP1 and TRX2).
- Phosphoenolpyruvate + Shikimate 5 phosphate => 5 O 1 Carboxyvinyl 3 phosphoshikimate + Phosphate in the cytoplasm. PSCVTi (EC 2.5.1.19), encoded by ARO1.
- Nicotinamide adenine dinucleotide phosphate reduced + O2 + Ceramide 1 Sphinganinen C260 + H => H2O + Ceramide 2 Sphinganinen C260OH + NADP+ in the cytoplasm. CERS2_26, encoded by SCS7.
- Nicotinamide adenine dinucleotide phosphate reduced + O2 + Ceramide 1 Sphinganinen C240 + H => H2O + NADP+ + Ceramide 2 Sphinganinen C240OH in the cytoplasm. CERS2_24, encoded by SCS7.
- ATP + H + Nicotinate D ribonucleotide => Deamino NAD + Diphosphate in the cytoplasm. NNAT (EC 2.7.7.18), encoded by NMA1 or NMA2.
- Carbamoyl phosphate + Ornithine => L Citrulline + Phosphate + H in the cytoplasm. OCBTi (EC 2.1.3.3), encoded by ARG3.
- trans Aconitate + S Adenosyl L methionine => E 3 carboxyl 2 pentenedioate 5 methyl ester + S Adenosyl L homocysteine in the cytoplasm. Trans aconitate 3 methyltransferase (EC 2.1.1.145), encoded by TMT1.
- H2O + P1 P4 Bis 5 adenosyl tetraphosphate <=> 2 ADP + 2 H in the cytoplasm. AP4AHr (EC 3.6.1.41), encoded by HNT2.
- 3 Dehydroshikimate + Nicotinamide adenine dinucleotide phosphate reduced + H => NADP+ + Shikimate in the cytoplasm. SHK3D (EC 1.1.1.25), encoded by ARO1.
- 2 Acetyl CoA => Acetoacetyl CoA + CoA in the cytoplasm. ACACT1 (EC 2.3.1.9), encoded by ERG10.

Genes: DFR1, PNC1, DAL3, ACC1, FAS1, FAS2, DAL1, KGD1, KGD2, LPD1, CPD1, HIS6, HOM6, BIO4, ADH2, SUR2, GLR1, GRX2, GRX1, GRX3, GRX4, ALD2, ALD3, GDH1, GDH3, DOT5, TRX1, TRX2, PRX1, TRX3, AHP1, ARO1, SCS7, NMA1, NMA2, ARG3, TMT1, HNT2, ERG10